Cardiolipin Biosynthesis CL(a-13:0/a-13:0/17:0/a-17:0) (SMP0348342)

Organism: Homo sapiens
Category: Metabolite Pathway / Metabolic

Description:
Cardiolipin (CL) is an important component of the inner mitochondrial membrane where it constitutes about 20% of the total lipid composition. It is essential for the optimal function of numerous enzymes that are involved in mitochondrial energy metabolism (Wikipedia). Cardiolipin biosynthesis occurs mainly in the mitochondria, but there also exists an alternative synthesis route for CDP-diacylglycerol that takes place in the endoplasmic reticulum. This second route may supplement this pathway. All membrane-localized enzymes are coloured dark green in the image. First, dihydroxyacetone phosphate (or glycerone phosphate) from glycolysis is used by the cytosolic enzyme glycerol-3-phosphate dehydrogenase [NAD(+)] to synthesize sn-glycerol 3-phosphate. Second, the mitochondrial outer membrane enzyme glycerol-3-phosphate acyltransferase esterifies an acyl-group to the sn-1 position of sn-glycerol 3-phosphate to form 1-acyl-sn-glycerol 3-phosphate (lysophosphatidic acid or LPA). Third, the enzyme 1-acyl-sn-glycerol-3-phosphate acyltransferase converts LPA into phosphatidic acid (PA or 1,2-diacyl-sn-glycerol 3-phosphate) by esterifying an acyl-group to the sn-2 position of the glycerol backbone. PA is then transferred to the inner mitochondrial membrane to continue cardiolipin synthesis. Fourth, magnesium-dependent phosphatidate cytidylyltransferase catalyzes the conversion of PA into CDP-diacylglycerol. Fifth, CDP-diacylglycerol--glycerol-3-phosphate 3-phosphatidyltransferase synthesizes phosphatidylglycerophosphate (PGP). Sixth, phosphatidylglycerophosphatase and protein-tyrosine phosphatase dephosphorylates PGP to form phosphatidylglycerol (PG). Last, cardiolipin synthase catalyzes the synthesis of cardiolipin by transferring a phosphatidyl group from a second CDP-diacylglycerol to PG. It requires a divalent metal cation cofactor.

Proteins:
Glycerol-3-phosphate dehydrogenase [NAD(+)], cytoplasmic (GPD1, P21695); 1-Acyl-sn-glycerol-3-phosphate acyltransferase epsilon (AGPAT5, Q9NUQ2); Phosphatidate cytidylyltransferase 2 (CDS2, O95674); CDP-diacylglycerol--glycerol-3-phosphate 3-phosphatidyltransferase, mitochondrial (PGS1, Q32NB8); Phosphatidylglycerophosphatase and protein-tyrosine phosphatase 1 (PTPMT1, Q8WUK0); Cardiolipin synthase (CRLS1, Q9UJA2); Glycerol-3-phosphate acyltransferase

Genes in the diagram:
GPAM

Metabolites:
Anteisotridecanoyl-CoA; CDP-DG(a-13:0/a-13:0); Coenzyme A; Cytidine monophosphate; Cytidine triphosphate; Dihydroxyacetone phosphate; Glycerol 3-phosphate; Hydrogen Ion; LysoPA(a-13:0/0:0); NAD; NADH; PA(a-13:0/a-13:0); PG(16:0/16:0); PGP(a-13:0/a-13:0); Phosphate; Pyrophosphate; Water

Reactions among these elements:
1. Dihydroxyacetone phosphate + NADH => Glycerol 3-phosphate + NAD; enzyme: Glycerol-3-phosphate dehydrogenase [NAD(+)], cytoplasmic (GPD1)
2. Anteisotridecanoyl-CoA + Glycerol 3-phosphate => Coenzyme A + LysoPA(a-13:0/0:0); enzyme: Glycerol-3-phosphate acyltransferase (GPAM)
3. LysoPA(a-13:0/0:0) + Anteisotridecanoyl-CoA => PA(a-13:0/a-13:0) + Coenzyme A; enzyme: 1-Acyl-sn-glycerol-3-phosphate acyltransferase epsilon (AGPAT5)
4. Cytidine triphosphate + PA(a-13:0/a-13:0) => Pyrophosphate + CDP-DG(a-13:0/a-13:0); enzyme: Phosphatidate cytidylyltransferase 2 (CDS2)
5. CDP-DG(a-13:0/a-13:0) + Glycerol 3-phosphate => PGP(a-13:0/a-13:0) + Cytidine monophosphate; enzyme: CDP-diacylglycerol--glycerol-3-phosphate 3-phosphatidyltransferase, mitochondrial (PGS1)

References:
PMID 16678169, PMID 21173190, PMID 22409430, PMID 16460752, PMID 24549054, PMID 7772607, PMID 14702039, PMID 17974005